Cardiolipin Biosynthesis CL(16:1(9Z)/16:1(11Z)/16:1(11Z)/18:1(11Z)) (PW012789)

Organism: Saccharomyces cerevisiae S288C
Source: YMDB

Proteins
Probable 1-acyl-sn-glycerol-3-phosphate acyltransferase (SLC1, YDL052C, P33333); Glycerol-3-phosphate O-acyltransferase 1 (GPT1, YBL011W, P32784); Glycerol-3-phosphate O-acyltransferase 2 (GPT2, YKR067W, P36148); Lysophospholipid acyltransferase (ALE1, YOR175C, Q08548); CDP-diacylglycerol--glycerol-3-phosphate 3-phosphatidyltransferase (PGS1, YCL004W, P25578); Phosphatidate cytidylyltransferase (CDS1, YBR029C, P38221); Cardiolipin synthase (CRD1, YDL142C, Q07560); Lipase 5 (TGL5, YOR081C, Q12043); Lipase 4 (TGL4, YKR089C, P36165); Phosphatidylglycerophosphatase GEP4, mitochondrial (GEP4, YHR100C, P38812); Taz1p (N1NWI7); Cld1p (N1P9W4); Mitochondrial distribution and morphology protein 35 (MDM35, YKL053C-A, O60200); Mitochondrial distribution and morphology protein 10 (MDM10, YAL010C, P18409); Maintenance of mitochondrial morphology protein 1 (MMM1, YLL006W, P41800); Mitochondrial distribution and morphology protein 34 (MDM34, YGL219C, P53083); Phosphatidate cytidylyltransferase, mitochondrial (TAM41, YGR046W, P53230); Protein UPS1, mitochondrial (UPS1, YLR193C, Q05776); Lysophosphatidic acid:oleoyl-CoA acyltransferase 1 (LOA1, YPR139C, Q06508); Mitochondrial distribution and morphology protein 12 (MDM12, YOL009C, Q92328)

Metabolites
Coenzyme A; Glycerol 3-phosphate; Pyrophosphate; LPA(16:0/0:0); Cytidine triphosphate; Palmityl-CoA; Dihydroxyacetone phosphate; Cytidine monophosphate; NADPH; NADP; hexadec-2-enoyl-CoA; palmitoyl-CoA; hydron; water; phosphate; PA(16:0/16:1(9Z)); CL(16:1(9Z)/16:1(11Z)/16:1(11Z)/18:1(11Z)); 1-MLCL(0:0/16:0/16:0/16:0); 2-MLCL(16:0/16:0/16:0/0:0); CDP-DG(16:1(11Z)/18:1(11Z)); CDP-DG(16:1(9Z)/16:1(11Z)); PA(16:1(9Z)/16:1(11Z)); PGP(16:1(9Z)/16:1(11Z)); PG(16:1(9Z)/16:1(11Z)); Glycerone phosphate

Reactions of these enzymes among the pathway's metabolites
1. PA(16:1(9Z)/16:1(11Z)) + Hydrogen Ion + Cytidine triphosphate => Pyrophosphate + CDP-DG(16:1(9Z)/16:1(11Z)); enzyme: Phosphatidate cytidylyltransferase (CDS1), Phosphatidate cytidylyltransferase, mitochondrial (TAM41)
2. CDP-DG(16:1(9Z)/16:1(11Z)) + Glycerol 3-phosphate => PGP(16:1(9Z)/16:1(11Z)) + Hydrogen Ion + Cytidine monophosphate; enzyme: CDP-diacylglycerol--glycerol-3-phosphate 3-phosphatidyltransferase (PGS1)
3. PGP(16:1(9Z)/16:1(11Z)) + Water => Phosphate + PG(16:1(9Z)/16:1(11Z)); enzyme: Phosphatidylglycerophosphatase GEP4, mitochondrial (GEP4)
4. PG(16:1(9Z)/16:1(11Z)) + CDP-DG(16:1(11Z)/18:1(11Z)) => Cytidine monophosphate + Hydrogen Ion + CL(16:1(9Z)/16:1(11Z)/16:1(11Z)/18:1(11Z)); enzyme: Cardiolipin synthase (CRD1)
5. CL(16:1(9Z)/16:1(11Z)/16:1(11Z)/18:1(11Z)) => 1-MLCL(0:0/16:0/16:0/16:0); enzyme: Cld1p (N1P9W4)
6. 2-MLCL(16:0/16:0/16:0/0:0) => CL(16:1(9Z)/16:1(11Z)/16:1(11Z)/18:1(11Z)); enzyme: Taz1p (N1NWI7)